Lysine biosynthesis in an organism or community that the file does not name
Subsystem of 645463.3.PATRIC.KEGGprot.bhi (csbl/cdifficile_diet_interactions), a genome-scale metabolic model of an organism or community that the file does not name. It holds 12 reactions and 36 genes.
The model file names no subsystems; reactions are grouped by the subsystem or pathway that their identifiers have in BiGG, VMH, KEGG or MetaCyc, so a group may be only a fragment of its pathway.
Gene identifiers with a prefix, such as plx:CW734_04390, appear to be sequence matches in KEGG and can belong to other species.

- N-Succinyl-L-2,6-diaminopimelate + H2O <=> Succinate + LL-2,6-Diaminopimelate in the cytosol. N-Succinyl-LL-2,6-diaminoheptanedioate amidohydrolase (EC 3.5.1.18), encoded by plx:CW734_04390 or tli:Tlie_0019 or pub:SAR11_0462 or bsj:UP17_02535 or cdc:CD196_0307 or puf:UFO1_1051 or jeh:EJN90_09380 or cdc:CD196_0152 or lacy:A4V08_35160 or cdc:CD196_1852.
- N-acetyl-LL-2,6-diaminopimelate + H2O <=> LL-2,6-Diaminopimelate + Acetate in the cytosol. N6-Acetyl-LL-2,6-diaminoheptanedioate amidohydrolase (EC 3.5.1.47), encoded by mpz:Marpi_0578 or cdf:CD630_32210.
- LL-2,6-Diaminopimelate <=> meso-2,6-Diaminopimelate in the cytosol. DAPE (EC 5.1.1.7), encoded by cdc:CD196_2430.
- meso-2,6-Diaminopimelate + UDP-N-acetylmuramoyl-L-alanyl-D-glutamate + ATP => UDP-N-acetylmuramoyl-L-alanyl-D-gamma-glutamyl-meso-2-6-diaminopimelate + ADP + Phosphate + H+ in the cytosol. Udp-N-Acetylmuramoyl-L-Alanyl-D-Glutamate:(L)-Meso-2,6-Diaminoheptanedioate Gamma-Ligase (Adp-Forming) (EC 6.3.2.13), encoded by cdc:CD196_2505 or smur:BWP33_05770.
- Ala-Ala + UDP-N-acetylmuramoyl-L-alanyl-D-gamma-glutamyl-meso-2-6-diaminopimelate + ATP <=> UDP-N-acetylmuramoyl-L-alanyl-D-glutamyl-6-carboxy-L-lysyl-D-alanyl- D-alanine + ADP + Phosphate + H+ in the cytosol. UDP-N-acetylmuramoyl-L-alanyl-D-glutamyl-meso-2,6-diaminopimeloyl-D-alanyl-D-alanine synthetase (EC 6.3.2.10, 6.3.2.15), encoded by thu:AC731_011185 or cdc:CD196_2496 or halk:CUU95_12670 or dsf:UWK_01734.
- H+ + meso-2,6-Diaminopimelate => CO2 + L-Lysine in the cytosol. DAP-decarboxylase (EC 4.1.1.20), encoded by caer:CSV91_01285 or cdc:CD196_1728 or cdc:CD196_1917.
- L-2-Aminoadipate + 2-Oxoglutarate <=> 2-Oxoadipate + L-Glutamate in the cytosol. 2-Aminoadipic Aminotransferase (EC 2.6.1.39), encoded by cdc:CD196_3478 or mas:Mahau_2250 or dai:Desaci_2415 or cdc:CD196_2268 or dgi:Desgi_0526 or aoe:Clos_1183 or roc:HF520_02675 or cck:Ccar_08480 or cdrk:B9W14_12950.
- 2-Oxoglutarate + N-Succinyl-L-2,6-diaminopimelate <=> N-Succinyl-L-2-amino-6-oxopimelate + L-Glutamate in the cytosol. N-Succinyl-L-2,6-Diaminoheptanedioate:2-Oxoglutarate Amino-Transferase (EC 2.6.1.17), encoded by cdc:CD196_1901.
- H2O + Succinyl-CoA + tetrahydrodipicolinate <=> N-Succinyl-L-2-amino-6-oxopimelate + CoA in the cytosol. Succinyl-Coa:2,3,4,5-Tetrahydropyridine-2,6-Dicarboxylate N-Succinyltransferase (EC 2.3.1.117), encoded by cdc:CD196_3041.
- H2O + Acetyl-CoA + 2-Oxoglutarate => Homocitrate + CoA + H+ in the cytosol. Homocitrate Synthase (EC 2.3.3.14, 4.1.3.21), encoded by cdc:CD196_0781.
- tetrahydrodipicolinate + NAD <=> Dihydrodipicolinate + NADH + H+ in the cytosol. (S)-2,3,4,5-tetrahydropyridine-2,6-dicarboxylate:NAD(P)+ oxidoreductase (EC 1.3.1.26), encoded by cdf:CD630_32290 or cdc:CD196_3040.
- NADP + tetrahydrodipicolinate <=> NADPH + H+ + Dihydrodipicolinate in the cytosol. (S)-2,3,4,5-tetrahydropyridine-2,6-dicarboxylate:NAD(P)+ oxidoreductase (EC 1.3.1.26), encoded by cdf:CD630_32290 or cdc:CD196_3040.